Cardiolipin Biosynthesis CL(18:1(9Z)/20:4(5Z,8Z,11Z,14Z)/16:1(9Z)/18:4(6Z,9Z,12Z,15Z)) (SMP0654424)

Organism: Rattus norvegicus
Category: Metabolite Pathway / Metabolic
Propagated by homology from SM

Summary
Cardiolipin (CL) is an important component of the inner mitochondrial membrane where it constitutes about 20% of the total lipid composition. It is essential for the optimal function of numerous enzymes that are involved in mitochondrial energy metabolism (Wikipedia). Cardiolipin biosynthesis occurs mainly in the mitochondria, but there also exists an alternative synthesis route for CDP-diacylglycerol that takes place in the endoplasmic reticulum. This second route may supplement this pathway. All membrane-localized enzymes are coloured dark green in the image. First, dihydroxyacetone phosphate (or glycerone phosphate) from glycolysis is used by the cytosolic enzyme glycerol-3-phosphate dehydrogenase [NAD(+)] to synthesize sn-glycerol 3-phosphate. Second, the mitochondrial outer membrane enzyme glycerol-3-phosphate acyltransferase esterifies an acyl-group to the sn-1 position of sn-glycerol 3-phosphate to form 1-acyl-sn-glycerol 3-phosphate (lysophosphatidic acid or LPA). Third, the enzyme 1-acyl-sn-glycerol-3-phosphate acyltransferase converts LPA into phosphatidic acid (PA or 1,2-diacyl-sn-glycerol 3-phosphate) by esterifying an acyl-group to the sn-2 position of the glycerol backbone. PA is then transferred to the inner mitochondrial membrane to continue cardiolipin synthesis. Fourth, magnesium-dependent phosphatidate cytidylyltransferase catalyzes the conversion of PA into CDP-diacylglycerol. Fifth, CDP-diacylglycerol--glycerol-3-phosphate 3-phosphatidyltransferase synthesizes phosphatidylglycerophosphate (PGP). Sixth, phosphatidylglycerophosphatase and protein-tyrosine phosphatase dephosphorylates PGP to form phosphatidylglycerol (PG). Last, cardiolipin synthase catalyzes the synthesis of cardiolipin by transferring a phosphatidyl group from a second CDP-diacylglycerol to PG. It requires a divalent metal cation cofactor.

References
PMID 15057822, PMID 22673903, PMID 15489334, PMID 15632090